568814.3 (emmamglass/PATHGENN): Fatty acid biosynthesis
Organism: Streptococcus suis BM407
36 reactions and 12 genes.
The model file names no subsystems; reactions are grouped by the subsystem or pathway that their identifiers have in BiGG, VMH, KEGG or MetaCyc, so a group may be only a fragment of its pathway.
Identifiers like ssb:SSUBM407_1477 are KEGG genes, often of other species, which seem to stand in for this genome's matching genes.

- R-3-hydroxypalmitoyl-acyl-carrierprotein- + NADP + 2 H+ <-> 3-oxohexadecanoyl-acp + NADPH in the cytosol. (3R)-3-Hydroxypalmitoyl-[acyl-carrier-protein]:NADP+ oxidoreductase (EC 1.1.1.100, 2.3.1.85, 2.3.1.86), encoded by ssb:SSUBM407_1477 or ssb:SSUBM407_1676.
- Myristoyl-ACP + Malonyl-acyl-carrierprotein- <-> CO2 + 3-oxohexadecanoyl-acp + ACP in the cytosol. 3-oxoacyl-[acyl-carrier-protein] synthase (EC 2.3.1.179, 2.3.1.180, 2.3.1.41), encoded by ssb:SSUBM407_1675.
- Malonyl-acyl-carrierprotein- + Butyryl-ACP <-> ACP + CO2 + 3-Oxohexanoyl-[acp] in the cytosol. 3-oxo-hexanoyl-[acyl-carrier protein] synthase (EC 2.3.1.179, 2.3.1.180, 2.3.1.41), encoded by ssb:SSUBM407_1675.
- D-3-Hydroxyhexanoyl-[acp] + NADP <-> 3-Oxohexanoyl-[acp] + NADPH in the cytosol. 3-Hydroxyhexanoyl-[Acyl-Carrier Protein] Reductase (EC 1.1.1.100, 2.3.1.85, 2.3.1.86), encoded by ssb:SSUBM407_1477 or ssb:SSUBM407_1676.
- Octanoyl-ACP + Malonyl-acyl-carrierprotein- <-> CO2 + 3-oxodecanoyl-acp + ACP in the cytosol. 3-oxo-decanoyl-[acyl-carrier protein] synthase (EC 2.3.1.179, 2.3.1.180, 2.3.1.41), encoded by ssb:SSUBM407_1675.
- (R)-3-Hydroxydecanoyl-[acyl-carrier protein] + NADP <-> 3-oxodecanoyl-acp + NADPH + H+ in the cytosol. (3R)-3-Hydroxydecanoyl-[acyl-carrier-protein]:NADP+ oxidoreductase (EC 1.1.1.100, 2.3.1.85, 2.3.1.86), encoded by ssb:SSUBM407_1477 or ssb:SSUBM407_1676.
- Dodecanoyl-ACP + Malonyl-acyl-carrierprotein- <-> CO2 + 3-oxotetradecanoyl-acp + ACP in the cytosol. Beta-Ketoacyl-Acp Synthetase (EC 2.3.1.179, 2.3.1.180, 2.3.1.41), encoded by ssb:SSUBM407_1675.
- HMA + NADP <-> 3-oxotetradecanoyl-acp + NADPH in the cytosol. 3-Oxo-Meristoyl-[Acyl-Carrier Protein] Reductase (EC 1.1.1.100, 2.3.1.85, 2.3.1.86), encoded by ssb:SSUBM407_1477 or ssb:SSUBM407_1676.
- H+ + Hexanoyl-ACP + Malonyl-acyl-carrierprotein- <-> CO2 + 3-oxooctanoyl-acp + ACP in the cytosol. 3-oxo-octanoyl-[acyl-carrier protein] synthase (EC 2.3.1.179, 2.3.1.180, 2.3.1.41), encoded by ssb:SSUBM407_1675.
- (R)-3-Hydroxyoctanoyl-[acyl-carrier protein] + NADP <-> 3-oxooctanoyl-acp + NADPH + H+ in the cytosol. (3R)-3-Hydroxyoctanoyl-[acyl-carrier-protein]:NADP+ oxidoreductase (EC 1.1.1.100, 2.3.1.85, 2.3.1.86), encoded by ssb:SSUBM407_1477 or ssb:SSUBM407_1676.
- Acetyl-ACP + Malonyl-acyl-carrierprotein- <-> CO2 + Acetoacetyl-ACP + ACP in the cytosol. Acetoacetyl-[Acyl-Carrier Protein] Synthase (EC 2.3.1.179, 2.3.1.180, 2.3.1.41), encoded by ssb:SSUBM407_1675.
- (R)-3-Hydroxybutanoyl-[acyl-carrier protein] + NADP <-> Acetoacetyl-ACP + NADPH in the cytosol. (3R)-3-Hydroxybutanoyl-[acyl-carrier protein]:NADP+ oxidoreductase (EC 1.1.1.100, 2.3.1.85, 2.3.1.86), encoded by ssb:SSUBM407_1477 or ssb:SSUBM407_1676.
- Decanoyl-ACP + Malonyl-acyl-carrierprotein- <-> CO2 + 3-oxododecanoyl-acp + ACP in the cytosol. 3-oxo-dodecanoyl-[acyl-carrier protein] synthase (EC 2.3.1.179, 2.3.1.180, 2.3.1.41), encoded by ssb:SSUBM407_1675.
- D-3-Hydroxydodecanoyl-[acp] + NADP <-> 3-oxododecanoyl-acp + NADPH in the cytosol. 3-Oxo-Dodecanoyl-[Acyl-Carrier Protein] Reductase (EC 1.1.1.100, 2.3.1.85, 2.3.1.86), encoded by ssb:SSUBM407_1477 or ssb:SSUBM407_1676.
- H+ + hexadecanoyl-acp + Malonyl-acyl-carrierprotein- <-> 3-Oxostearoyl-[acp] + CO2 + ACP in the cytosol. 3-Oxoacyl-[Acyl-Carrier-Protein] Synthase Homolog (EC 2.3.1.-, 2.3.1.179, 2.3.1.41), encoded by ssb:SSUBM407_1675.
- Malonyl-CoA + H+ + ACP <-> CoA + Malonyl-acyl-carrierprotein- in the cytosol. FabD (EC 2.3.1.39, 2.3.1.85, 2.3.1.86), encoded by ssb:SSUBM407_1677.
- H2O + Octanoyl-ACP <-> octanoate + H+ + ACP in the cytosol. Fatty-Acyl-Acp Hydrolase (N-C8:0) (EC 3.1.2.-, 3.1.2.14), encoded by ssb:SSUBM407_1339.
- H2O + Decanoyl-ACP <-> Decanoate + H+ + ACP in the cytosol. Fatty-Acyl-Acp Hydrolase (N-C10:0) (EC 3.1.2.-, 3.1.2.14), encoded by ssb:SSUBM407_1339.
- H2O + Dodecanoyl-ACP <-> ddca + H+ + ACP in the cytosol. 3.1.2.21-RXN (EC 3.1.2.14), encoded by ssb:SSUBM407_1339.
- Butyryl-ACP + NAD <-> But-2-enoyl-[acyl-carrier protein] + NADH + 2 H+ in the cytosol. 2enoyl-acp reductase (c4:0) (EC 1.3.1.9, 2.3.1.86), encoded by ssb:SSUBM407_1678.
- (R)-3-Hydroxybutanoyl-[acyl-carrier protein] <-> H2O + But-2-enoyl-[acyl-carrier protein] in the cytosol. Crotonoyl-[Acyl-Carrier-Protein] Hydratase (EC 4.2.1.58), encoded by ssb:SSUBM407_1673.
- Myristoyl-ACP + NAD <-> (2E)-Tetradecenoyl-[acp] + NADH + 2 H+ in the cytosol. C-acyltransferase(decarboxylating, oxoacyl- and enoyl-reducing) (EC 1.3.1.9, 2.3.1.86), encoded by ssb:SSUBM407_1678.
- HMA <-> H2O + (2E)-Tetradecenoyl-[acp] in the cytosol. Fatty-Acid Synthase (EC 2.3.1.85, 2.3.1.86, 4.2.1.59), encoded by ssb:SSUBM407_1673.
- Dodecanoyl-ACP + NAD <-> (2E)-Dodecenoyl-[acp] + NADH + 2 H+ in the cytosol. Trans Dodec-2-Enoyl-[Acp] Reductase (EC 1.3.1.9, 2.3.1.86), encoded by ssb:SSUBM407_1678.
- D-3-Hydroxydodecanoyl-[acp] <-> H2O + (2E)-Dodecenoyl-[acp] in the cytosol. Fatty-Acid Synthase (EC 2.3.1.85, 2.3.1.86, 4.2.1.58), encoded by ssb:SSUBM407_1673.
- hexadecanoyl-acp + NAD <-> (2E)-Hexadecenoyl-[acp] + NADH + H+ in the cytosol. 2enoyl-acp reductase (c16:0) (EC 1.3.1.9, 2.3.1.86), encoded by ssb:SSUBM407_1678.
- 2 H+ + R-3-hydroxypalmitoyl-acyl-carrierprotein- <-> H2O + (2E)-Hexadecenoyl-[acp] in the cytosol. Fatty-Acid Synthase (EC 2.3.1.85, 2.3.1.86, 4.2.1.61), encoded by ssb:SSUBM407_1673.
- Octanoyl-ACP + NAD <-> (2E)-Octenoyl-[acp] + NADH + H+ in the cytosol. Trans Oct-2-Enoyl-[Acp] Reductase (EC 1.3.1.9, 2.3.1.86), encoded by ssb:SSUBM407_1678.
- (R)-3-Hydroxyoctanoyl-[acyl-carrier protein] <-> H2O + (2E)-Octenoyl-[acp] in the cytosol. Fatty-Acid Synthase (EC 2.3.1.85, 2.3.1.86, 4.2.1.58), encoded by ssb:SSUBM407_1673.
- Decanoyl-ACP + NAD <-> (2E)-Decenoyl-[acp] + NADH + 2 H+ in the cytosol. 2enoyl-acp reductase (c10:0) (EC 1.3.1.9, 2.3.1.86), encoded by ssb:SSUBM407_1678.
- (R)-3-Hydroxydecanoyl-[acyl-carrier protein] <-> H2O + H+ + (2E)-Decenoyl-[acp] in the cytosol. Fatty-Acid Synthase (EC 2.3.1.85, 2.3.1.86, 4.2.1.58), encoded by ssb:SSUBM407_1673.
- (2E)-Decenoyl-[acp] <-> cis-3-Decenoyl-[acyl-carrier protein] in the cytosol. decenoyl-[acyl-carrier-protein] delta2-trans-delta3-cis-isomerase (EC 5.3.3.14), encoded by ssb:SSUBM407_1682.
- Hexanoyl-ACP + NAD <-> (2E)-Hexenoyl-[acp] + NADH + H+ in the cytosol. Trans Hex-2-Enoyl-[Acp]-Reductase (EC 1.3.1.9, 2.3.1.86), encoded by ssb:SSUBM407_1678.
- D-3-Hydroxyhexanoyl-[acp] <-> H2O + (2E)-Hexenoyl-[acp] in the cytosol. Fatty-Acid Synthase (EC 2.3.1.85, 2.3.1.86, 4.2.1.58), encoded by ssb:SSUBM407_1673.
- ATP + Acetyl-CoA + H2CO3 -> ADP + Phosphate + H+ + Malonyl-CoA in the cytosol. ACCOACr (EC 6.4.1.2), encoded by ssb:SSUBM407_1672 or ssb:SSUBM407_1674 or ssb:SSUBM407_1671 or ssb:SSUBM407_1670.
- CoA + H+ + hexadecanoyl-acp -> Palmitoyl-CoA + ACP in the cytosol. [Acyl-Carrier-Protein] Acetyltransferase, no gene assigned.